sucrose degradation II (sucrose synthase) in [Clostridium] innocuum
Subsystem of I46 (AGStecher/OMM12-Resource), a genome-scale metabolic model of [Clostridium] innocuum. It holds 12 reactions and 2 genes.

- ATP + D-Fructose => H+ + ADP + D-fructose-6-phosphate in the cytosol. ATP:D-fructose 6-phosphotransferase (EC 2.7.1.4), no gene assigned. KEGG R00760; MetaNetX MNXR106668.
- D-glucose-6-phosphate <=> D-fructose-6-phosphate in the cytosol. D-glucose-6-phosphate aldose-ketose-isomerase (EC 5.3.1.9), no gene assigned. KEGG R00771; MetaNetX MNXR106678.
- beta-D-Glucose 6-phosphate <=> D-fructose-6-phosphate in the cytosol. beta-D-Glucose 6-phosphate ketol-isomerase (EC 5.3.1.9), no gene assigned.
- Glucose-1-phosphate <=> D-glucose-6-phosphate in the cytosol. alpha-D-Glucose 1-phosphate 1,6-phosphomutase (EC 5.4.2.2, 2.7.5.1), encoded by QQR24911_1. KEGG R08639; MetaNetX MNXR102548.
- D-glucose-6-phosphate <=> beta-D-Glucose 6-phosphate in the cytosol. alpha-D-Glucose 6-phosphate ketol-isomerase (EC 5.3.1.9), no gene assigned.
- Glucose-1-phosphate <=> beta-D-Glucose 6-phosphate in the cytosol. alpha-D-glucose 1,6-phosphomutase (EC 5.4.2.2, 2.7.5.1), encoded by QQR24911_1.
- Ribose 1-phosphate <=> ribose-5-phosphate in the cytosol. D-Ribose 1,5-phosphomutase (EC 5.4.2.7, 2.7.5.6), encoded by QQR24911_1 or QQR25685_1. MetaNetX MNXR106810.
- alpha-D-Hexose 1-phosphate <=> alpha-D-Hexose 6-phosphate in the cytosol. alpha-D-Hexose 1-phosphate 1,6-phosphomutase (EC 5.4.2.2, 2.7.5.1), encoded by QQR24911_1. KEGG R03319; MetaNetX MNXR108091.
- ATP + D-Fructose => H+ + ADP + 6-O-phosphonato-beta-D-fructofuranose in the cytosol. ATP:D-fructose 6-phosphotransferase (EC 2.7.1.4), no gene assigned.
- 6-O-phosphonato-alpha-D-glucopyranose <=> 6-O-phosphonato-beta-D-fructofuranose in the cytosol. alpha-D-Glucose 6-phosphate ketol-isomerase (EC 5.3.1.9), no gene assigned.
- Ribose 1-phosphate <=> alpha-D-Ribose 5-phosphate in the cytosol. D-Ribose 1,5-phosphomutase (EC 5.4.2.7, 2.7.5.6), encoded by QQR24911_1 or QQR25685_1.
- ATP + FRUCTOSE => H+ + ADP + 6-O-phosphonato-beta-D-fructofuranose in the cytosol. ATP:D-fructose 6-phosphotransferase (EC 2.7.1.4), no gene assigned.